Cardiolipin Biosynthesis CL(a-15:0/a-15:0/24:0/24:0) (SMP0413797)

Organism: Mus musculus
Category: Metabolite Pathway / Metabolic

Description
Cardiolipin (CL) is an important component of the inner mitochondrial membrane where it constitutes about 20% of the total lipid composition. It is essential for the optimal function of numerous enzymes that are involved in mitochondrial energy metabolism (Wikipedia). Cardiolipin biosynthesis occurs mainly in the mitochondria, but there also exists an alternative synthesis route for CDP-diacylglycerol that takes place in the endoplasmic reticulum. This second route may supplement this pathway. All membrane-localized enzymes are coloured dark green in the image. First, dihydroxyacetone phosphate (or glycerone phosphate) from glycolysis is used by the cytosolic enzyme glycerol-3-phosphate dehydrogenase [NAD(+)] to synthesize sn-glycerol 3-phosphate. Second, the mitochondrial outer membrane enzyme glycerol-3-phosphate acyltransferase esterifies an acyl-group to the sn-1 position of sn-glycerol 3-phosphate to form 1-acyl-sn-glycerol 3-phosphate (lysophosphatidic acid or LPA). Third, the enzyme 1-acyl-sn-glycerol-3-phosphate acyltransferase converts LPA into phosphatidic acid (PA or 1,2-diacyl-sn-glycerol 3-phosphate) by esterifying an acyl-group to the sn-2 position of the glycerol backbone. PA is then transferred to the inner mitochondrial membrane to continue cardiolipin synthesis. Fourth, magnesium-dependent phosphatidate cytidylyltransferase catalyzes the conversion of PA into CDP-diacylglycerol. Fifth, CDP-diacylglycerol--glycerol-3-phosphate 3-phosphatidyltransferase synthesizes phosphatidylglycerophosphate (PGP). Sixth, phosphatidylglycerophosphatase and protein-tyrosine phosphatase dephosphorylates PGP to form phosphatidylglycerol (PG). Last, cardiolipin synthase catalyzes the synthesis of cardiolipin by transferring a phosphatidyl group from a second CDP-diacylglycerol to PG. It requires a divalent metal cation cofactor.

References
PMID 3027100, PMID 3755721, PMID 3015943, PMID 1721057, PMID 16682971, PMID 16141072